SRR9219867.asm1 (Gibbons-Lab/2021_microbiome_course_data): Transport, ABC system
Organism: an organism or community that the file does not name
23 reactions and 28 genes.
The model file names no subsystems; reactions are grouped by the subsystem or pathway that their identifiers have in BiGG, VMH, KEGG or MetaCyc, so a group may be only a fragment of its pathway.

- 4-Aminobutanoate [periplasm] + ATP [cytosol] + H2O [cytosol] => 4-Aminobutanoate [cytosol] + ADP [cytosol] + H+ [cytosol] + Phosphate [cytosol]. GABA transport via ABC system  periplasm, encoded by k141_203_22 and k141_225_19 and k141_4_32.
- L-alanine-L-glutamate [periplasm] + ATP [cytosol] + H2O [cytosol] => L-alanine-L-glutamate [cytosol] + ADP [cytosol] + H+ [cytosol] + Phosphate [cytosol]. L Alaninylglutamate  LalaLglu  transport via ABC system  periplasm, encoded by k141_92_10 and k141_92_12 and k141_92_7 and k141_92_8 and k141_92_9.
- L alaninylhistidine [periplasm] + ATP [cytosol] + H2O [cytosol] => ADP [cytosol] + L alaninylhistidine [cytosol] + H+ [cytosol] + Phosphate [cytosol]. L Alaninylhistidine  Ala His  transport via ABC system  periplasm, encoded by k141_92_10 and k141_92_12 and k141_92_7 and k141_92_8 and k141_92_9.
- L alaninylleucine [periplasm] + ATP [cytosol] + H2O [cytosol] => ADP [cytosol] + L alaninylleucine [cytosol] + H+ [cytosol] + Phosphate [cytosol]. L Alaninylleucine  Ala Leu  transport via ABC system  periplasm, encoded by k141_92_10 and k141_92_12 and k141_92_7 and k141_92_8 and k141_92_9.
- L alaninylthreonine [periplasm] + ATP [cytosol] + H2O [cytosol] => ADP [cytosol] + L alaninylthreonine [cytosol] + H+ [cytosol] + Phosphate [cytosol]. L Alaninylthreonine  Ala thr  transport via ABC system  periplasm, encoded by k141_92_10 and k141_92_12 and k141_92_7 and k141_92_8 and k141_92_9.
- L alaninyltryptophan [periplasm] + ATP [cytosol] + H2O [cytosol] => ADP [cytosol] + L alaninyltryptophan [cytosol] + H+ [cytosol] + Phosphate [cytosol]. L Alaninyltryptophan  Ala Trp  transport via ABC system  periplasm, encoded by k141_92_10 and k141_92_12 and k141_92_7 and k141_92_8 and k141_92_9.
- ATP [cytosol] + L-Carnosine [periplasm] + H2O [cytosol] => ADP [cytosol] + L-Carnosine [cytosol] + H+ [cytosol] + Phosphate [cytosol]. Carnosine transport via ABC system  periplasm, encoded by k141_92_10 and k141_92_12 and k141_92_7 and k141_92_8 and k141_92_9.
- ATP [cytosol] + H2O [cytosol] + D-Ornithine [periplasm] => ADP [cytosol] + H+ [cytosol] + D-Ornithine [cytosol] + Phosphate [cytosol]. D Ornithine transport via ABC system  periplasm, encoded by k141_203_15 and k141_203_17 and k141_91_121 and k141_91_122.
- ATP [cytosol] + H2O [cytosol] + D Valine [periplasm] => ADP [cytosol] + H+ [cytosol] + Phosphate [cytosol] + D Valine [cytosol]. D valine transport via ABC system  periplasm, encoded by k141_187_113 and k141_187_114 and k141_187_115 and k141_187_116 and k141_187_119.
- ATP [cytosol] + L glycinylglutamine [periplasm] + H2O [cytosol] => ADP [cytosol] + L glycinylglutamine [cytosol] + H+ [cytosol] + Phosphate [cytosol]. L Glycinylglutamine  Gly Gln  transport via ABC system  periplasm, encoded by k141_92_10 and k141_92_12 and k141_92_7 and k141_92_8 and k141_92_9.
- ATP [cytosol] + L glycinylglutamate [periplasm] + H2O [cytosol] => ADP [cytosol] + L glycinylglutamate [cytosol] + H+ [cytosol] + Phosphate [cytosol]. L Glycinylglutamate  Gly Glu  transport via ABC system  periplasm, encoded by k141_92_10 and k141_92_12 and k141_92_7 and k141_92_8 and k141_92_9.
- ATP [cytosol] + Glycylglycine [periplasm] + H2O [cytosol] => ADP [cytosol] + Glycylglycine [cytosol] + H+ [cytosol] + Phosphate [cytosol]. L Glycinilglycine  Gly Gly  transport via ABC system  periplasm, encoded by k141_92_10 and k141_92_12 and k141_92_7 and k141_92_8 and k141_92_9.
- ATP [cytosol] + L Glycinylmethionine [periplasm] + H2O [cytosol] => ADP [cytosol] + L Glycinylmethionine [cytosol] + H+ [cytosol] + Phosphate [cytosol]. L Glycinylmethionine  Gly Met  transport via ABC system  periplasm, encoded by k141_92_10 and k141_92_12 and k141_92_7 and k141_92_8 and k141_92_9.
- ATP [cytosol] + Glycylphenylalanine [periplasm] + H2O [cytosol] => ADP [cytosol] + Glycylphenylalanine [cytosol] + H+ [cytosol] + Phosphate [cytosol]. L Glycinilphenylalanin  Gly Phe  transport via ABC system  periplasm, encoded by k141_92_10 and k141_92_12 and k141_92_7 and k141_92_8 and k141_92_9.
- ATP [cytosol] + L glycinylserine [periplasm] + H2O [cytosol] => ADP [cytosol] + L glycinylserine [cytosol] + H+ [cytosol] + Phosphate [cytosol]. L Glycinylserine  Gly Ser  transport via ABC system  periplasm, encoded by k141_92_10 and k141_92_12 and k141_92_7 and k141_92_8 and k141_92_9.
- ATP [cytosol] + H2O [cytosol] + L histidinylglycine [periplasm] => ADP [cytosol] + H+ [cytosol] + L histidinylglycine [cytosol] + Phosphate [cytosol]. L Histidinylglycine  His Gly  transport via ABC system  periplasm, encoded by k141_92_10 and k141_92_12 and k141_92_7 and k141_92_8 and k141_92_9.
- ATP [cytosol] + H2O [cytosol] + L histidinylhistidine [periplasm] => ADP [cytosol] + H+ [cytosol] + L histidinylhistidine [cytosol] + Phosphate [cytosol]. L Histidinylhistidine  His His  transport via ABC system  periplasm, encoded by k141_92_10 and k141_92_12 and k141_92_7 and k141_92_8 and k141_92_9.
- ATP [cytosol] + H2O [cytosol] + Leucylleucine [periplasm] => ADP [cytosol] + H+ [cytosol] + Leucylleucine [cytosol] + Phosphate [cytosol]. L leucylleucine  leuleu  transport via ABC system  periplasm, encoded by k141_92_10 and k141_92_12 and k141_92_7 and k141_92_8 and k141_92_9.
- ATP [cytosol] + H2O [cytosol] + Phenylacetaldehyde [periplasm] => ADP [cytosol] + H+ [cytosol] + Phenylacetaldehyde [cytosol] + Phosphate [cytosol]. Phenylacetaldehyde transport via ABC system  periplasm, encoded by k141_14_6.
- ATP [cytosol] + H2O [cytosol] + Phenethylamine [periplasm] => ADP [cytosol] + H+ [cytosol] + Phenethylamine [cytosol] + Phosphate [cytosol]. Phenyl ethylamine transport via ABC system  periplasm, encoded by k141_14_6.
- ATP [cytosol] + H2O [cytosol] + Siroheme [periplasm] => ADP [cytosol] + H+ [cytosol] + Phosphate [cytosol] + Siroheme [cytosol]. Siroheme transport via ABC system  periplasm to cytosol, encoded by k141_139_10 and k141_139_11 and k141_139_6 and k141_265_8.
- ATP [cytosol] + H2O [cytosol] + Urea [periplasm] => ADP [cytosol] + H+ [cytosol] + Phosphate [cytosol] + Urea [cytosol]. Urea transport via ABC system (periplasm), encoded by k141_187_113 and k141_187_114 and k141_187_116. Rhea 32803, 32804; MetaNetX MNXR105155.
- ATP [cytosol] + H2O [cytosol] + Pentanesulfonate [periplasm] => ADP [cytosol] + H+ [cytosol] + Pentanesulfonate [cytosol] + Phosphate [cytosol]. Pentanesulfonate transport via ABC system  periplasm, encoded by (k141_14_25 and k141_14_26 and k141_14_28) or (k141_222_20 and k141_222_21 and k141_222_22). MetaNetX MNXR105297.

Genes: k141_203_22, k141_225_19, k141_4_32, k141_92_10, k141_92_12, k141_92_7, k141_92_8, k141_92_9, k141_203_15, k141_203_17, k141_91_121, k141_91_122, k141_187_113, k141_187_114, k141_187_115, k141_187_116, k141_187_119, k141_14_6, k141_139_10, k141_139_11, k141_139_6, k141_265_8, k141_14_25, k141_14_26, k141_14_28, k141_222_20, k141_222_21, k141_222_22